# Pinene, camphor and geraniol degradation - Bacillus sp. S3
KEGG pathway baca00907
Organism: Bacillus sp. S3 (Prokaryotes > Bacteria > Bacilli > Bacillus)
Derived from the reference map by orthology, which does not show that the pathway is active here.
Class: Metabolism > Metabolism of terpenoids and polyketides

[Reactions]
  3-Hydroxy-3-(4-methylpent-3-en-1-yl)glutaryl-CoA => 7-Methyl-3-oxo-6-octenoyl-CoA. 3-Hydroxy-3-(4-methylpent-3-en-1-yl)glutaryl-CoA <=> 7-Methyl-3-oxo-6-octenoyl-CoA + Acetate (R08090, EC 4.1.3.4). Catalysed by hydroxymethylglutaryl-CoA lyase: FAY30_16410.
  7-Methyl-3-oxo-6-octenoyl-CoA => 5-Methylhex-4-enoyl-CoA. 7-Methyl-3-oxo-6-octenoyl-CoA + CoA <=> 5-Methylhex-4-enoyl-CoA + Acetyl-CoA (R08091, EC 2.3.1.16). Catalysed by acetyl-CoA acyltransferase: FAY30_05705, FAY30_19915.
  5-Methyl-3-oxo-4-hexenoyl-CoA => 3-Methylcrotonyl-CoA. 5-Methyl-3-oxo-4-hexenoyl-CoA + CoA <=> 3-Methylcrotonyl-CoA + Acetyl-CoA (R08095, EC 2.3.1.16). Catalysed by acetyl-CoA acyltransferase: FAY30_05705, FAY30_19915.
